# Cardiolipin Biosynthesis CL(18:1(9Z)/10:0/18:1(9Z)/10:0) (SMP0676664)

Organism: Shewanella denitrificans (strain OS217 / ATCC BAA-1090 / DSM 15013)
Category: Metabolite Pathway / Metabolic
Propagated by homology from SMP0631126

## Description
Phospholipids are membrane components in E. coli. The major phospholipids of E. coli are phosphatidylethanolamine, phosphatidylglycerol, and cardiolipin. All phospholipids contain sn-glycerol-3-phosphate esterified with fatty acids at the sn-1 and sn-2 positions. The reaction starts from a glycerone phosphate (dihydroxyacetone phosphate) produced in glycolysis. The glycerone phosphate is transformed into an sn-glycerol 3-phosphate (glycerol 3 phosphate) by NADPH-driven glycerol-3-phosphate dehydrogenase. sn-Glycerol 3-phosphate is transformed to a 1-acyl-sn-glycerol 3-phosphate (lysophosphatidic acid). This can be achieved by an sn-glycerol-3-phosphate acyltransferase that interacts either with a long-chain acyl-CoA or with an acyl-[acp]. The 1-acyl-sn-glycerol 3-phosphate is transformed into a 1,2-diacyl-sn-glycerol 3-phosphate (phosphatidic acid) through a 1-acylglycerol-3-phosphate O-acyltransferase. This compound is then converted into a CPD-diacylglycerol through a CTP phosphatidate cytididyltransferase. CPD-diacylglycerol can be transformed either into an L-1-phosphatidylserine or an L-1-phosphatidylglycerol-phosphate through a phosphatidylserine synthase or a phosphatidylglycerophosphate synthase, respectively. The L-1-phosphatidylserine transforms into L-1-phosphatidylethanolamine through a phosphatidylserine decarboxylase. On the other hand, L-1-phosphatidylglycerol-phosphate gets transformed into an L-1-phosphatidyl-glycerol through a phosphatidylglycerophosphatase. These 2 products combine to produce a cardiolipin and an ethanolamine. The L-1 phosphatidyl-glycerol can also interact with cardiolipin synthase resulting in a glycerol and a cardiolipin.